alpha-Linolenic acid metabolism in Capnocytophaga cynodegmi
Subsystem of 28189.7 (emmamglass/PATHGENN), a genome-scale metabolic model of Capnocytophaga cynodegmi. It holds 3 reactions and 1 gene.
The model file names no subsystems; reactions are grouped by the subsystem or pathway that their identifiers have in BiGG, VMH, KEGG or MetaCyc, so a group may be only a fragment of its pathway.
Identifiers like ccyn:CGC48_01045 are KEGG genes, often of other species, which seem to stand in for this genome's matching genes.

1. rxn07689 (rxn07689_c), EC 2.3.1.16
   (+)-7-Isojasmonic acid CoA + Acetyl-CoA ⇌ 3-Oxo-OPC4-CoA + CoA  (cytosol)
   Genes: ccyn:CGC48_01045

2. rxn07681 (rxn07681_c), EC 2.3.1.16
   OPC6-CoA + Acetyl-CoA ⇌ 3-Oxo-OPC8-CoA + CoA  (cytosol)
   Genes: ccyn:CGC48_01045

3. rxn07685 (rxn07685_c), EC 2.3.1.16
   OPC4-CoA + Acetyl-CoA ⇌ 3-Oxo-OPC6-CoA + CoA  (cytosol)
   Genes: ccyn:CGC48_01045